Path2Models BMID000000142795: Butanoate metabolism
Organism: Candidatus Kinetoplastibacterium crithidii TCC036E
3 reactions and 6 genes.
The model assigns no subsystems; reactions are grouped by the KEGG pathway of their KEGG reaction, so a group may be only a fragment of its pathway. Arrows are two-way because the pipeline did not curate directions.

1. pyruvate:pyruvate acetaldehydetransferase (decarboxylating), EC 2.2.1.6, 4.1.3.18
   H(+) + 2 pyruvate <=> CO(2) + 2-acetyllactate  (intracellular)
   Genes: CDEE_0818 or CDEE_0819
   KEGG R00006, R00226

2. pyruvate:ferredoxin 2-oxidoreductase (CoA-acetylating), EC 1.2.7.-, 1.2.7.1
   H(+) + CO(2) + reduced ferredoxin + acetyl-CoA(4-) <=> CoA + oxidized ferredoxin + pyruvate  (intracellular)
   Genes: CDEE_0553 or CDEE_0554 or CDEE_0556 or CDEE_0724
   KEGG R01196

3. Acetyl-CoA:formate C-acetyltransferase, EC 1.97.1.4, 2.3.1.54
   CoA + pyruvate <=> acetyl-CoA(4-) + formate  (intracellular)
   Genes: CDEE_0553 or CDEE_0554 or CDEE_0556 or CDEE_0724
   KEGG R00212